One subsystem of AGORA2 Streptococcus mutans TCI 153, a genome-scale metabolic model of Streptococcus mutans TCI 153, version 2.01: 7 reactions and 16 genes.

reaction | equation | compartment | EC | gene rule | PMID
(2E,6E)-farnesyl-diphosphate diphosphate-lyase(alpha-farnesene-forming) | Farnesyl diphosphate <=> alpha-Farnesene + Diphosphate | cytosol | - | K7M_RS0103515 or WP_002264796.1 | -
Hydroxymethylglutaryl CoA reductase (ir) | 2 H+ + Hydroxymethylglutaryl-CoA + 2 NADH => CoA + (R)-mevalonate + 2 NAD+ | cytosol | 1.1.1.88 | WP_011074567.1 or K7M_RS0104225 | -
Mevalonate Kinase (ATP) Cytosol | ATP + (R)-mevalonate => (R)-5-phosphonatomevalonate(3-) + ADP + H+ | cytosol | - | (K7M_RS0100855 or WP_002262028.1) or (K7M_RS0108255 or WP_002267139.1) | -
Phosphomevalonate Kinase, Cytosol | (R)-5-phosphonatomevalonate(3-) + ATP => (R)-5-Diphosphomevalonate + ADP | cytosol | - | K7M_RS0104205 or WP_002263657.1 | -
Diphosphomevalonate Decarboxylase, Cytosol | (R)-5-Diphosphomevalonate + ATP => ADP + CO2 + Isopentenyl diphosphate + phosphate | cytosol | - | (K7M_RS0104200 or WP_019319385.1) or WP_002263651.1 | -
Isopentenyl-Diphosphate D-Isomerase | Isopentenyl diphosphate <=> Dimethylallyl diphosphate | cytosol | 5.3.3.2 | K7M_RS0104210 | -
Hydroxymethylglutaryl CoA synthase | CoA + H+ + Hydroxymethylglutaryl-CoA <=> Acetoacetyl-CoA + Acetyl-CoA + H2O | cytosol | 2.3.3.10 | K7M_RS0104230 or WP_002266471.1 | -

Subsystem: Squalene and cholesterol synthesis